2775506928_genes (wtscott31/megasphaera-mjr8396c-gem): phenylacetate degradation I (aerobic)
Organism: Megasphaera sp. MJR8396C
42 reactions and 4 genes.

reaction | equation | compartment | EC | gene rule | PMID
rxn00598_c0: Succinyl-CoA:acetyl-CoA C-acyltransferase | CoA + 3-Oxoadipyl-CoA -> Acetyl-CoA + Succinyl-CoA | cytosol | 2.3.1.16, 2.3.1.9 | 2776382512 or 2776382513 | -
rxn01451_c0: (S)-3-Hydroxybutanoyl-CoA:NAD+ oxidoreductase | NAD + (S)-3-Hydroxybutyryl-CoA <-> H+ + NADH + Acetoacetyl-CoA | cytosol | 1.1.1.35 | 2776381615 | -
rxn02181_c0: 3-Hydroxypropionyl-CoA hydro-lyase | 3-Hydroxypropanoyl-CoA <-> H2O + Acrylyl-CoA | cytosol | 4.2.1.116 | 2776381616 | -
rxn02888_c0: 3-Hydroxyisopentyl-CoA hydro-lyase | 3-Hydroxyisovaleryl-CoA <-> H2O + H+ + Dimethylacryloyl-CoA | cytosol | 4.2.1.17 | 2776381616 | -
rxn02911_c0: (S)-3-Hydroxydodecanoyl-CoA hydro-lyase | (S)-3-Hydroxydodecanoyl-CoA <-> H2O + (2E)-Dodecenoyl-CoA | cytosol | 4.2.1.74 | 2776381616 | -
rxn02934_c0: (2S,3S)-3-Hydroxy-2-methylbutanoyl-CoA hydro-liase | 2-methyl-3-hydroxy-butyryl-CoA <-> H2O + Tiglyl-CoA | cytosol | 4.2.1.150 | 2776381616 | -
rxn13450_c0: Enoyl-CoA-hydratase-1 | H2O + H+ + Tiglyl-CoA <-> 3-Hydroxy-2-methyl-butyryl-CoA | cytosol | 4.2.1.17 | 2776381616 | -
rxn02949_c0: (S)-3-Hydroxyisobutyryl-CoA hydro-lyase | H2O + Methacrylyl-CoA <-> (S)-3-Hydroxyisobutyryl-CoA | cytosol | 4.2.1.150 | 2776381616 | -
rxn03239_c0: (S)-3-Hydroxyhexadecanoyl-CoA:NAD+ oxidoreductase | NAD + (S)-3-Hydroxyhexadecanoyl-CoA <-> H+ + NADH + 3-Oxopalmitoyl-CoA | cytosol | 1.1.1.35 | 2776381615 | -
rxn03240_c0: (S)-3-Hydroxyhexadecanoyl-CoA hydro-lyase | (S)-3-Hydroxyhexadecanoyl-CoA <-> H2O + (2E)-Hexadecenoyl-CoA | cytosol | 4.2.1.74 | 2776381616 | -
rxn03242_c0: (S)-3-Hydroxydodecanoyl-CoA:NAD+ oxidoreductase | NAD + (S)-3-Hydroxydodecanoyl-CoA <-> H+ + NADH + 3-Oxododecanoyl-CoA | cytosol | 1.1.1.35 | 2776381615 | -
rxn03244_c0: (S)-Hydroxydecanoyl-CoA:NAD+ oxidoreductase | NAD + (S)-Hydroxydecanoyl-CoA <-> H+ + NADH + 3-Oxodecanoyl-CoA | cytosol | 1.1.1.35 | 2776381615 | -
rxn03245_c0: (S)-Hydroxydecanoyl-CoA hydro-lyase | (S)-Hydroxydecanoyl-CoA <-> H2O + (2E)-Decenoyl-CoA | cytosol | 4.2.1.74 | 2776381616 | -
rxn03246_c0: (S)-Hydroxyoctanoyl-CoA:NAD+ oxidoreductase | NAD + (S)-Hydroxyoctanoyl-CoA <-> H+ + NADH + 3-Oxooctanoyl-CoA | cytosol | 1.1.1.35 | 2776381615 | -
rxn03247_c0: (S)-Hydroxyoctanoyl-CoA hydro-lyase | (S)-Hydroxyoctanoyl-CoA <-> H2O + (2E)-Octenoyl-CoA | cytosol | 4.2.1.74 | 2776381616 | -
rxn03249_c0: (S)-Hydroxyhexanoyl-CoA:NAD+ oxidoreductase | NAD + (S)-Hydroxyhexanoyl-CoA <-> H+ + NADH + 3-Oxohexanoyl-CoA | cytosol | 1.1.1.35 | 2776381615 | -
rxn03250_c0: (S)-Hydroxyhexanoyl-CoA hydro-lyase | (S)-Hydroxyhexanoyl-CoA <-> H2O + (2E)-Hexenoyl-CoA | cytosol | 4.2.1.74 | 2776381616 | -
rxn03287_c0: 3alpha,7alpha,24-trihydroxy-5beta-cholestanoyl-CoA:NAD+ oxidoreductase | NAD + 3alpha,7alpha,24-Trihydroxy-5beta-cholestanoyl-CoA <-> H+ + NADH + 3alpha,7alpha-Dihydroxy-5beta-24-oxocholestanoyl-CoA | cytosol | 1.1.1.35 | 2776381615 | -
rxn03289_c0: 3alpha,7alpha,12alpha,24-tetrahydroxy-5beta-cholestanoyl-CoA:NAD+ oxidoreductase | NAD + 3alpha,7alpha,12alpha,24-Tetrahydroxy-5beta-cholestanoyl-CoA <-> H+ + NADH + 3alpha,7alpha,12alpha-Trihydroxy-5beta-24-oxocholestanoyl-CoA | cytosol | 1.1.1.35 | 2776381615 | -
rxn15495_c0: 3alpha,7alpha,12alpha,24-tetrahydroxy-5beta-cholestanoyl-CoA:NAD+ oxidoreductase | NAD + (24R,25R)-3alpha,7alpha,12alpha,24-Tetrahydroxy-5beta-cholestan-26- oyl-CoA <-> H+ + NADH + 3alpha,7alpha,12alpha-Trihydroxy-5beta-24-oxocholestanoyl-CoA | cytosol | 1.1.1.35 | 2776381615 | -
rxn03860_c0: (3S)-3-Hydroxyacyl-CoA:NAD+ oxidoreductase | NAD + (Hydroxymethylphenyl)succinyl-CoA <-> H+ + NADH + Benzoylsuccinyl-CoA | cytosol | 1.1.1.35 | 2776381615 | -
rxn04274_c0: cis-2-Methyl-5-isopropylhexa-2,5-dienoyl-CoA hydro-lyase | H2O + cis-2-Methyl-5-isopropylhexa-2,5-dienoyl-CoA <-> 3-Hydroxy-2,6-dimethyl-5-methylene-heptanoyl-CoA | cytosol | 4.2.1.17 | 2776381616 | -
rxn04275_c0: trans-2-Methyl-5-isopropylhexa-2,5-dienoyl-CoA hydro-lyase | H2O + trans-2-Methyl-5-isopropylhexa-2,5-dienoyl-CoA <-> 3-Hydroxy-2,6-dimethyl-5-methylene-heptanoyl-CoA | cytosol | 4.2.1.17 | 2776381616 | -
rxn04750_c0: (S)-3-hydroxyacyl-CoA:NAD+ oxidoreductase | H+ + NADH + 3-Oxoadipyl-CoA -> NAD + (3S)-3-Hydroxyadipyl-CoA | cytosol | 1.1.1.157 | 2776381615 | -
rxn04751_c0: (3S)-3-hydroxyacyl-CoA hydro-lyase | H2O + 5-Carboxy-2-pentenoyl-CoA <-> H+ + (3S)-3-Hydroxyadipyl-CoA | cytosol | 4.2.1.17 | 2776381616 | -
rxn06037_c0: (3S)-3-Hydroxyacyl-CoA:NAD+ oxidoreductase | NAD + (S)-3-Hydroxyacyl-CoA <-> H+ + NADH + 3-Oxoacyl-CoA | cytosol | 1.1.1.35 | 2776381615 | -
rxn06216_c0: (3S)-3-Hydroxyacyl-CoA hydro-lyase | (S)-3-Hydroxyacyl-CoA <-> H2O + trans-2-Enoyl-CoA | cytosol | 4.2.1.74 | 2776381616 | -
rxn06347_c0: (3R)-3-Hydroxyacyl-CoA hydro-lyase | (R)-3-Hydroxyacyl-CoA <-> H2O + cis-2,3-Dehydroacyl-CoA | cytosol | 4.2.1.17 | 2776381616 | -
rxn06777_c0: (S)-3-Hydroxytetradecanoyl-CoA:NAD+ oxidoreductase | H+ + NADH + 3-Oxotetradecanoyl-CoA -> NAD + (S)-3-Hydroxytetradecanoyl-CoA | cytosol | 1.1.1.35 | 2776381615 | -
rxn03241_c0: (S)-3-Hydroxytetradecanoyl-CoA hydro-lyase | (S)-3-Hydroxytetradecanoyl-CoA <-> H2O + (2E)-Tetradecenoyl-CoA | cytosol | 4.2.1.74 | 2776381616 | -
rxn07679_c0: rxn07679 | 3-Hydroxy-OPC8-CoA <-> H2O + trans-2-Enoyl-OPC8-CoA | cytosol | 4.2.1.74 | 2776381616 | -
rxn07680_c0: rxn07680 | NAD + 3-Hydroxy-OPC8-CoA <-> H+ + NADH + 3-Oxo-OPC8-CoA | cytosol | 1.1.1.35 | 2776381615 | -
rxn07683_c0: rxn07683 | 3-Hydroxy-OPC6-CoA <-> H2O + trans-2-Enoyl-OPC6-CoA | cytosol | 4.2.1.74 | 2776381616 | -
rxn07684_c0: rxn07684 | NAD + 3-Hydroxy-OPC6-CoA <-> H+ + NADH + 3-Oxo-OPC6-CoA | cytosol | 1.1.1.35 | 2776381615 | -
rxn07687_c0: rxn07687 | 3-Hydroxy-OPC4-CoA <-> H2O + trans-2-Enoyl-OPC4-CoA | cytosol | 4.2.1.74 | 2776381616 | -
rxn07688_c0: rxn07688 | NAD + 3-Hydroxy-OPC4-CoA <-> H+ + NADH + 3-Oxo-OPC4-CoA | cytosol | 1.1.1.35 | 2776381615 | -
rxn07882_c0: 3-hydroxy-5-methylhex-4-enoyl-CoA hydro-lyase | H2O + (2E)-5-Methylhexa-2,4-dienoyl-CoA <-> 3-Hydroxy-5-methylhex-4-enoyl-CoA | cytosol | 4.2.1.17 | 2776381616 | -
rxn07883_c0: 3-hydroxy-5-methylhex-4-enoyl-CoA:NAD+ oxidoreductase | NAD + 3-Hydroxy-5-methylhex-4-enoyl-CoA <-> H+ + NADH + 5-Methyl-3-oxo-4-hexenoyl-CoA | cytosol | 1.1.1.35 | 2776381615 | -
rxn08413_c0: 3-hydroxyacyl-CoA dehydratase (3-hydroxyoctadecanoyl-CoA) | (S)-3-Hydroxyoctadecanoyl-CoA <-> H2O + (2E)-Octadecenoyl-CoA | cytosol | 4.2.1.17 | 2776381616 | -
rxn08700_c0: 3-hydroxyacyl-CoA dehydrogenase (3-oxooctadecanoyl-CoA) | NAD + (S)-3-Hydroxyoctadecanoyl-CoA -> H+ + NADH + 3-Oxostearoyl-CoA | cytosol | 1.1.1.35 | 2776381615 | -
rxn11152_c0: Enoyl-CoA hydratase | H2O + H+ + Methacrylyl-CoA <-> 3-Hydroxyisobutyryl-CoA | cytosol | 4.2.1.17 | 2776381616 | -
rxn15510_c0: 3-Hydroxy-2-methylpropanoate:NAD+ oxidoreductase | NAD + (2R)-3-hydroxy-2-methylpropanoate <-> H+ + NADH + (2S)-2-methyl-3-oxopropanoate | cytosol | 1.1.1.35 | 2776381615 | -